4-nitrophenol degradation II in an organism or community that the file does not name
Subsystem of GCA_003269275.1 (dienerlab/2026_strain_course), a genome-scale metabolic model of an organism or community that the file does not name. It holds 3 reactions and 1 gene.

reaction | equation | compartment | EC | gene rule | PMID
rxn02141_c0: 3-oxoadipate:NAD+ oxidoreductase | H+ + NADH + Maleylacetate => NAD + 3-Oxoadipate | cytosol | 1.3.1.32 | QLTS01000010_1_41 | -
rxn02142_c0: 3-oxoadipate:NADP+ oxidoreductase | H+ + NADPH + Maleylacetate => NADP + 3-Oxoadipate | cytosol | 1.3.1.32 | QLTS01000010_1_41 | -
rxn16086_c0: maleylacetate reductase | H+ + NADH + 5-Methylmaleylacetate => NAD + 2-Methyl-3-oxoadipate | cytosol | 1.3.1.32 | QLTS01000010_1_41 | -